Valine, leucine and isoleucine degradation - Salmonella enterica subsp. arizonae
KEGG pathway ses00280
Organism: Salmonella enterica subsp. arizonae (Prokaryotes > Bacteria > Enterobacteria > Salmonella)
Derived from the reference map by orthology, which does not show that the pathway is active here.
Class: Metabolism > Amino acid metabolism

Reactions
- L-Leucine <=> 4-Methyl-2-oxopentanoate. L-Leucine + 2-Oxoglutarate <=> 4-Methyl-2-oxopentanoate + L-Glutamate (R01090, EC 2.6.1.42). Catalysed by branched-chain amino acid aminotransferase: SARI_03749.
- Enzyme N6-(dihydrolipoyl)lysine => Enzyme N6-(lipoyl)lysine. Enzyme N6-(dihydrolipoyl)lysine + NAD+ <=> Enzyme N6-(lipoyl)lysine + NADH + H+ (R07618, EC 1.8.1.4). Catalysed by dihydrolipoyl dehydrogenase: SARI_02839.
- 3-Methylbutanoyl-CoA => 3-Methylcrotonyl-CoA. 3-Methylbutanoyl-CoA + FAD <=> 3-Methylcrotonyl-CoA + FADH2 (R04095, EC 1.3.8.7). Catalysed by acyl-CoA dehydrogenase: SARI_02573.
- (R)-Methylmalonyl-CoA <=> Succinyl-CoA (R00833, EC 5.4.99.2). Catalysed by methylmalonyl-CoA mutase: SARI_04585.
- (S)-2-Methylbutanoyl-CoA => 2-Methylbut-2-enoyl-CoA. (S)-2-Methylbutanoyl-CoA + Acceptor <=> 2-Methylbut-2-enoyl-CoA + Reduced acceptor (R03172, EC 1.3.8.7). Catalysed by acyl-CoA dehydrogenase: SARI_02573.
- 2-Methylbut-2-enoyl-CoA => (2S,3S)-3-Hydroxy-2-methylbutanoyl-CoA. (2S,3S)-3-Hydroxy-2-methylbutanoyl-CoA <=> 2-Methylbut-2-enoyl-CoA + H2O (R04204, EC 4.2.1.17). Catalysed by 3-hydroxyacyl-CoA dehydrogenase / enoyl-CoA hydratase / 3-hydroxybutyryl-CoA epimerase: SARI_00511; 3-hydroxyacyl-CoA dehydrogenase / enoyl-CoA hydratase / 3-hydroxybutyryl-CoA epimerase / enoyl-CoA isomerase: SARI_03676.
- (2S,3S)-3-Hydroxy-2-methylbutanoyl-CoA <=> 2-Methylacetoacetyl-CoA. (2S,3S)-3-Hydroxy-2-methylbutanoyl-CoA + NAD+ <=> 2-Methylacetoacetyl-CoA + NADH + H+ (R04203, EC 1.1.1.35). Catalysed by 3-hydroxyacyl-CoA dehydrogenase / enoyl-CoA hydratase / 3-hydroxybutyryl-CoA epimerase: SARI_00511; 3-hydroxyacyl-CoA dehydrogenase / enoyl-CoA hydratase / 3-hydroxybutyryl-CoA epimerase / enoyl-CoA isomerase: SARI_03676.
- 2-Methylacetoacetyl-CoA => Propanoyl-CoA + Acetyl-CoA. Propanoyl-CoA + Acetyl-CoA <=> CoA + 2-Methylacetoacetyl-CoA (R00927, EC 2.3.1.16). Catalysed by acetyl-CoA acyltransferase: SARI_00510, SARI_03677.
- Acetyl-CoA <=> Acetoacetyl-CoA. 2 Acetyl-CoA <=> CoA + Acetoacetyl-CoA (R00238, EC 2.3.1.16, 2.3.1.9). Catalysed by acetyl-CoA C-acetyltransferase: SARI_04635; acetyl-CoA acyltransferase: SARI_00510, SARI_03677.
- 2-Methylpropanoyl-CoA => 2-Methylprop-2-enoyl-CoA. 2-Methylpropanoyl-CoA + Acceptor <=> 2-Methylprop-2-enoyl-CoA + Reduced acceptor (R02661, EC 1.3.8.7). Catalysed by acyl-CoA dehydrogenase: SARI_02573.
- 2-Methylprop-2-enoyl-CoA => (S)-3-Hydroxyisobutyryl-CoA. 2-Methylprop-2-enoyl-CoA + H2O <=> (S)-3-Hydroxyisobutyryl-CoA (R04224, EC 4.2.1.17). Catalysed by 3-hydroxyacyl-CoA dehydrogenase / enoyl-CoA hydratase / 3-hydroxybutyryl-CoA epimerase: SARI_00511; 3-hydroxyacyl-CoA dehydrogenase / enoyl-CoA hydratase / 3-hydroxybutyryl-CoA epimerase / enoyl-CoA isomerase: SARI_03676.
- 3-Methylcrotonyl-CoA <=> 3-Hydroxyisovaleryl-CoA. 3-Hydroxyisovaleryl-CoA <=> 3-Methylcrotonyl-CoA + H2O (R04137, EC 4.2.1.17). Catalysed by 3-hydroxyacyl-CoA dehydrogenase / enoyl-CoA hydratase / 3-hydroxybutyryl-CoA epimerase: SARI_00511; 3-hydroxyacyl-CoA dehydrogenase / enoyl-CoA hydratase / 3-hydroxybutyryl-CoA epimerase / enoyl-CoA isomerase: SARI_03676.
- L-Valine <=> 3-Methyl-2-oxobutanoic acid. L-Valine + 2-Oxoglutarate <=> 3-Methyl-2-oxobutanoic acid + L-Glutamate (R01214, EC 2.6.1.42). Catalysed by branched-chain amino acid aminotransferase: SARI_03749.
- L-Isoleucine <=> (S)-3-Methyl-2-oxopentanoic acid. L-Isoleucine + 2-Oxoglutarate <=> (S)-3-Methyl-2-oxopentanoic acid + L-Glutamate (R02199, EC 2.6.1.42). Catalysed by branched-chain amino acid aminotransferase: SARI_03749.
- L-3-Aminoisobutanoate <=> (S)-Methylmalonate semialdehyde. L-3-Aminoisobutanoate + 2-Oxoglutarate <=> (S)-Methylmalonate semialdehyde + L-Glutamate (R04188, EC 2.6.1.22). Catalysed by 4-aminobutyrate aminotransferase / (S)-3-amino-2-methylpropionate transaminase / 5-aminovalerate transaminase: SARI_00181.
